AGORA2 Enterococcus faecium E1626: Nucleotide salvage pathway
Organism: Enterococcus faecium E1626
4 reactions and 4 genes.

reaction | equation | compartment | EC | gene rule | PMID
ADPT: Adenine Phosphoribosyltransferase | Adenine + 5-Phospho-alpha-D-ribose 1-diphosphate → AMP + Diphosphate | cytosol | 2.4.2.7, 2.4.2.8 | OIQ_RS09415 | -
GUAPRT: Guanine Phosphoribosyltransferase | Guanine + 5-Phospho-alpha-D-ribose 1-diphosphate → GMP + Diphosphate | cytosol | 2.4.2.22, 2.4.2.7, 2.4.2.8 | OIQ_RS18330 | -
HXPRT: Hypoxanthine Phosphoribosyltransferase (Hypoxanthine) | Hypoxanthine + 5-Phospho-alpha-D-ribose 1-diphosphate → IMP + Diphosphate | cytosol | 2.4.2.8 | OIQ_RS18330 | -
UPPRT: uracil phosphoribosyltransferase | 5-Phospho-alpha-D-ribose 1-diphosphate + uracil → Diphosphate + UMP | cytosol | 2.4.2.9 | (OIQ_RS17055 or OIQ_RS09210) and OIQ_RS09210 | -